AGORA2 Escherichia coli 2846750: Glyoxylate and dicarboxylate metabolism
Organism: Escherichia coli 2846750
21 reactions and 36 genes.

- 2-Hydroxy-3-oxoadipate + CO2 <-> 2-Oxoglutarate + glyoxylate + H+ in the cytosol. 2-Hydroxy-3-oxoadipate glyoxylate-lyase (carboxylating), encoded by EC2846750_RS12005.
- 2 glyoxylate + H+ -> 2-Hydroxy-3-oxopropanoate + CO2 in the cytosol. glyoxalate carboligase (EC 4.1.1.47), encoded by WP_001704856.1 or EC2846750_RS02590.
- 3-hydroxypyruvate <-> 2-Hydroxy-3-oxopropanoate in the cytosol. hydroxypyruvate isomerase (EC 5.3.1.22), encoded by EC2846750_RS14545.
- 2-Hydroxy-3-oxopropanoate + H+ + NADH -> D-glycerate + NAD+ in the cytosol. tartronate semialdehyde reductase irreversible, encoded by (EC2846750_RS17080 or WP_001303675.1) or (EC2846750_RS17080 or WP_001303675.1).
- ATP + D-glycerate -> D-Glycerate 2-phosphate + ADP + H+ in the cytosol. Glycerate Kinase (EC 2.7.1.165, 2.7.1.31), encoded by EC2846750_RS08435 or EC2846750_RS13010 or WP_000789751.1.
- 2-Hydroxy-3-oxopropanoate + H+ + NADPH <-> D-glycerate + NADP+ in the cytosol. tartronate semialdehyde reductase, NADP (EC 1.1.1.60), encoded by (EC2846750_RS17080 or WP_001303675.1) or (EC2846750_RS17080 or WP_001303675.1).
- glyoxylate + H2O + NAD+ -> 2 H+ + NADH + oxalate(2-) in the cytosol. Glyoxylate Oxidase, encoded by WP_000153502.1 or WP_000183980.1.
- CoA + glyoxylate + NADP+ <-> NADPH + oxalyl-CoA in the cytosol. Glyoxylate:NADP+ oxidoreductase (CoA-oxalylating), encoded by WP_071608378.1.
- CoA + H+ + L-malate <-> Acetyl-CoA + glyoxylate + H2O in the cytosol. Glyoxylate synthase, reversible (EC 2.3.3.9), encoded by 1116126.3.3212_45.peg or 1116126.3.4405_44.peg.
- Formate + NAD+ -> CO2 + NADH in the cytosol. Formate Dehydrogenase (EC 1.2.1.2), encoded by EC2846750_RS07110 or (EC2846750_RS07095 or EC2846750_RS07100) or EC2846750_RS07105 or EC2846750_RS07245 or (EC2846750_RS21325 or EC2846750_RS21320) or EC2846750_RS21310 or EC2846750_RS21315 or EC2846750_RS21330.
- Formamide <-> hydrogen cyanide + H2O in the cytosol. Formamide hydro-lyase, encoded by WP_001199390.1.
- H+ + (S)-lactaldehyde + NADH <-> (S)-propane-1,2-diol + NAD+ in the cytosol. lacaldehyde reductase (S-propane-1,2-diol forming) (EC 1.1.1.77), encoded by (EC2846750_RS14870 or WP_000013588.1) or (WP_000013588.1 or EC2846750_RS14870).
- 2-phosphonatoglycolate(3-) + H2O -> glycolate + phosphate in the cytosol. Phosphoglycolate Phosphatase (EC 3.1.3.18), encoded by EC2846750_RS18370 or WP_000032691.1.
- glycolate + O2 -> glyoxylate + Hydrogen peroxide in the cytosol. Glycolate oxidase (EC 1.1.3.15), encoded by WP_000026117.1 or (EC2846750_RS16335 and unknown gene).
- glycolate + Ubiquinone-8 -> glyoxylate + Ubiquinol-8 in the cytosol. Glycolate oxidase (EC 1.1.3.15), encoded by EC2846750_RS16335 and EC2846750_RS16330 and EC2846750_RS16325.
- glycolate + Menaquinone 8 -> glyoxylate + Menaquinol 8 in the cytosol. Glycolate oxidase (EC 1.1.3.15), encoded by EC2846750_RS16325 and EC2846750_RS16330 and EC2846750_RS16335.
- 2-Demethylmenaquinone 8 + glycolate -> 2-Demethylmenaquinol 8 + glyoxylate in the cytosol. Glycolate oxidase (EC 1.1.3.15), encoded by EC2846750_RS16325 and EC2846750_RS16330 and EC2846750_RS16335.
- H+ + L-tartrate -> CO2 + D-glycerate in the cytosol. (R,R)-tartrate carboxy-lyase (D-glycerate-forming), irreversible, encoded by EC2846750_RS09430 and EC2846750_RS09430.
- L-tartrate -> H2O + Oxaloacetate in the cytosol. L(+)-tartrate dehydratase (EC 4.2.1.32), encoded by EC2846750_RS16760 or EC2846750_RS16755.
- NAD+ + L-tartrate <-> H+ + NADH + Oxaloglycolate in the cytosol. tartrate dehydrogenase (EC 1.1.1.93), encoded by (EC2846750_RS09430 and EC2846750_RS09430) or EC2846750_RS09430.
- NAD+ + meso-Tartrate <-> H+ + NADH + Oxaloglycolate in the cytosol. meso-Tartaric acid:NAD+ oxidoreductase (EC 1.1.1.93), encoded by (EC2846750_RS09430 and EC2846750_RS09430) or EC2846750_RS09430.